AGORA2 Streptococcus pneumoniae GA47281: Phenylalanine metabolism
Organism: Streptococcus pneumoniae GA47281
11 reactions and 12 genes.

1. 3-deoxy-D-arabino-heptulosonate 7-phosphate synthetase, EC 4.1.2.15
   D-Erythrose 4-phosphate + Water + Phosphoenolpyruvate -> 2-Dehydro-3-deoxy-D-arabino-heptonate 7-phosphate + hydrogenphosphate  (cytosol)
   Genes: unknown gene and (SPAR90_RS11085 or SPAR90_RS11080) and unknown gene

2. 3-dehydroquinate synthase, EC 4.2.3.4
   2-Dehydro-3-deoxy-D-arabino-heptonate 7-phosphate -> 3-Dehydroquinate + hydrogenphosphate  (cytosol)
   Genes: SPAR90_RS09530

3. 3-dehydroquinate dehydratase, irreversible, EC 4.2.1.10
   3-Dehydroquinate -> 3-Dehydroshikimate + Water  (cytosol)
   Genes: SPAR90_RS09540

4. shikimate dehydrogenase, EC 1.1.1.25
   3-Dehydroshikimate + proton + Nicotinamide adenine dinucleotide phosphate - reduced <-> Nicotinamide adenine dinucleotide phosphate + Shikimate  (cytosol)
   Genes: SPAR90_RS09535

5. shikimate kinase, EC 2.7.1.71
   ATP + Shikimate -> ADP + proton + Shikimate 5-phosphate  (cytosol)
   Genes: 760831.3.1305_1.peg

6. 3-phosphoshikimate 1-carboxyvinyltransferase, EC 2.5.1.19
   Phosphoenolpyruvate + Shikimate 5-phosphate <-> 5-O-(1-Carboxyvinyl)-3-phosphoshikimate + hydrogenphosphate  (cytosol)
   Genes: 760831.3.1306.peg

7. chorismate synthase, EC 4.2.3.5
   5-O-(1-Carboxyvinyl)-3-phosphoshikimate -> chorismate + hydrogenphosphate  (cytosol)
   Genes: 760831.3.1309_9.peg

8. chorismate mutase, EC 5.4.99.5
   chorismate -> Prephenate  (cytosol)
   Genes: 760831.3.1278_10.peg

9. L-arogenate:2-oxoglutarate aminotransferase, EC 2.6.1.57
   L-Arogenate + Oxaloacetate <-> L-aspartate + Prephenate  (cytosol)
   Genes: 760831.3.1475_21.peg or 760831.3.59_18.peg

10. prephenate dehydratase, EC 4.2.1.51
   proton + Prephenate -> Carbon dioxide + Water + keto-phenylpyruvate  (cytosol)
   Genes: 760831.3.1304_13.peg

11. Phenylalanine Transaminase, EC 2.6.1.1, 2.6.1.42, 2.6.1.5, 2.6.1.57, 2.6.1.58, 2.6.1.9
   2-Oxoglutarate + L-phenylalanine <-> L-glutamate + keto-phenylpyruvate  (cytosol)
   Genes: 760831.3.1475_21.peg or 760831.3.59_18.peg